Cardiolipin Biosynthesis CL(a-13:0/i-15:0/i-13:0/i-20:0) (SMP0046362, PW047268)

Organism: Homo sapiens
Category: Disease

Description
Cardiolipin (CL) is an important component of the inner mitochondrial membrane where it constitutes about 20% of the total lipid composition. It is essential for the optimal function of numerous enzymes that are involved in mitochondrial energy metabolism. (Wikipedia) Cardiolipin biosynthesis occurs mainly in the mitochondria, but there also exists an alternative synthesis route for CDP-diacylglycerol that takes place in the endoplasmic reticulum. This second route may supplement this pathway. All membrane-localized enzymes are coloured dark green in the image. First, dihydroxyacetone phosphate (or glycerone phosphate) from glycolysis is used by the cytosolic enzyme glycerol-3-phosphate dehydrogenase [NAD(+)] to synthesize sn-glycerol 3-phosphate. Second, the mitochondrial outer membrane enzyme glycerol-3-phosphate acyltransferase esterifies an acyl-group to the sn-1 position of sn-glycerol 3-phosphate to form 1-acyl-sn-glycerol 3-phosphate (lysophosphatidic acid or LPA). Third, the enzyme 1-acyl-sn-glycerol-3-phosphate acyltransferase converts LPA into phosphatidic acid (PA or 1,2-diacyl-sn-glycerol 3-phosphate) by esterifying an acyl-group to the sn-2 position of the glycerol backbone. PA is then transferred to the inner mitochondrial membrane to continue cardiolipin synthesis. Fourth, magnesium-dependent phosphatidate cytidylyltransferase catalyzes the conversion of PA into CDP-diacylglycerol. Fifth, CDP-diacylglycerol--glycerol-3-phosphate 3-phosphatidyltransferase synthesizes phosphatidylglycerophosphate (PGP). Sixth, phosphatidylglycerophosphatase and protein-tyrosine phosphatase dephosphorylates PGP to form phosphatidylglycerol (PG). Last, cardiolipin synthase catalyzes the synthesis of cardiolipin by transferring a phosphatidyl group from a second CDP-diacylglycerol to PG. It requires a divalent metal cation cofactor. Newly synthesized cardiolipins undergo remodeling, a process carried out by the enzyme tafazzin. A mutated tafazzin gene disrupts this post-synthetic remodeling and causes Barth syndrome (BTHS), an X-linked human disease (PMID: 16973164). BTHS patients seem to lack acyl specificity and consequently, many potential cardiolipin species can exist (PMID: 16226238).

Proteins
Phosphatidate cytidylyltransferase 2 (CDS2, O95674); Cardiolipin synthase (CRLS1, Q9UJA2); CDP-diacylglycerol--glycerol-3-phosphate 3-phosphatidyltransferase, mitochondrial (PGS1, Q32NB8); Glycerol-3-phosphate acyltransferase 1, mitochondrial (GPAM, Q9HCL2); Glycerol-3-phosphate dehydrogenase [NAD(+)], cytoplasmic (GPD1, P21695); Phosphatidylglycerophosphatase and protein-tyrosine phosphatase 1 (PTPMT1, Q8WUK0); 1-acyl-sn-glycerol-3-phosphate acyltransferase epsilon (AGPAT5, Q9NUQ2)

Metabolites
Anteisotridecanoyl-CoA; CDP-DG(a-13:0/i-15:0); CDP-DG(i-13:0/i-20:0); CL(a-13:0/i-15:0/i-13:0/i-20:0); Coenzyme A; Cytidine monophosphate; Cytidine triphosphate; Dihydroxyacetone phosphate; Glycerol 3-phosphate; Hydrogen Ion; Isopentadecanoyl-CoA; LPA(a-13:0/0:0); NAD; NADH; PA(a-13:0/i-15:0); PG(a-13:0/i-15:0); PGP(a-13:0/i-15:0); Phosphate; Pyrophosphate; Water

Steps
1. NADH + Dihydroxyacetone phosphate + Hydrogen Ion => NAD + Glycerol 3-phosphate; catalysed by Glycerol-3-phosphate dehydrogenase [NAD(+)], cytoplasmic (GPD1)
2. Anteisotridecanoyl-CoA + Glycerol 3-phosphate => Coenzyme A + LPA(a-13:0/0:0); catalysed by Glycerol-3-phosphate acyltransferase 1, mitochondrial (GPAM)
3. Isopentadecanoyl-CoA + LPA(a-13:0/0:0) => Coenzyme A + PA(a-13:0/i-15:0); catalysed by 1-acyl-sn-glycerol-3-phosphate acyltransferase epsilon (AGPAT5)
4. Cytidine triphosphate + PA(a-13:0/i-15:0) => CDP-DG(a-13:0/i-15:0) + Pyrophosphate; catalysed by Phosphatidate cytidylyltransferase 2 (CDS2); EC 2.7.7.41
5. CDP-DG(a-13:0/i-15:0) + Glycerol 3-phosphate => Cytidine monophosphate + PGP(a-13:0/i-15:0); catalysed by CDP-diacylglycerol--glycerol-3-phosphate 3-phosphatidyltransferase, mitochondrial (PGS1); EC 2.7.8.5
6. Water + PGP(a-13:0/i-15:0) => PG(a-13:0/i-15:0) + Phosphate; catalysed by Phosphatidylglycerophosphatase and protein-tyrosine phosphatase 1 (PTPMT1)
7. CDP-DG(i-13:0/i-20:0) + PG(a-13:0/i-15:0) => CL(a-13:0/i-15:0/i-13:0/i-20:0) + Cytidine monophosphate; catalysed by Cardiolipin synthase (CRLS1)

Linked pathways
Glycolysis via Dihydroxyacetone phosphate

References
PMID 16678169, PMID 21173190, PMID 22409430, PMID 18238778, PMID 16460752, PMID 24549054, PMID 7772607, PMID 14702039, PMID 17974005